One subsystem of Model Exported from COBRA Toolbox (jensenlab/BacterAI), a genome-scale metabolic model of an organism or community that the file does not name: 3 reactions and 3 genes.
The model file names no subsystems; reactions are grouped by the subsystem or pathway that their identifiers have in BiGG, VMH, KEGG or MetaCyc, so a group may be only a fragment of its pathway.

1. ATP:D-fructose-1-phosphate 6-phosphotransferase, EC 2.7.1.56
   ATP + D-fructose-1-phosphate => ADP + H+ + D-fructose-1,6-bisphosphate  (cytosol)
   Genes: SSA_1081

2. beta-D-Fructan fructohydrolase, EC 3.2.1.80
   H2O + Fructan => 2 D-Fructose  (cytosol)
   Genes: SSA_2023

3. D-Mannitol:NAD+ 2-oxidoreductase, EC 4.1.3.3
   N-Acetylneuraminate <=> Pyruvate + N-Acetyl-D-mannosamine  (cytosol)
   Genes: SSA_0078

Genes: SSA_1081, SSA_2023, SSA_0078

Subsystem: Fructose and mannose metabolism